One subsystem of AGORA2 Escherichia coli O104 H4 str 11 02318, a genome-scale metabolic model of Escherichia coli O104 H4 str 11 02318, version 2.01: 35 reactions and 71 genes.

- (3S)-citramalyl-CoA(5-) ⇌ Water + itaconyl-CoA(5-) in the cytosol. L-Citramalyl-CoA hydro-lyase, encoded by BAE66_RS16250.
- Aminoacetaldehyde + Water + Nicotinamide adenine dinucleotide ⇌ Glycine + 2 proton + Nicotinamide adenine dinucleotide - reduced in the cytosol. aldehyde dehydrogenase (aminoacetaldehyde, nad[c]) (EC 1.2.1.3), encoded by WP_001075711.1 or WP_000153502.1 or WP_000183978.1 or WP_000115944.1.
- (R)-Acetoin ⇌ (S)-Acetoin in the cytosol. (R)-Acetoin racemase, encoded by WP_000816280.1 or BAE66_RS14120.
- Carbon dioxide + Nicotinamide adenine dinucleotide - reduced + Succinyl-CoA → 2-Oxoglutarate + Coenzyme A + Nicotinamide adenine dinucleotide in the cytosol. 2-Oxogluterate synthase (EC 1.2.4.2, 1.8.1.4, 2.3.1.61), encoded by BAE66_RS24090 or BAE66_RS24095.
- D-Glyceraldehyde + proton + Nicotinamide adenine dinucleotide - reduced ⇌ Glycerol + Nicotinamide adenine dinucleotide in the cytosol. alcohol dehydrogenase (glycerol) (EC 1.1.1.1), encoded by (BAE66_RS29085 or BAE66_RS02770 or WP_000061766.1 or WP_001386983.1 or BAE66_RS17255 or BAE66_RS22180 or BAE66_RS15395 or BAE66_RS01350 or BAE66_RS19605 or WP_000737352.1) or WP_001058807.1.
- (S)-lactaldehyde + Nicotinamide adenine dinucleotide → proton + methylglyoxal + Nicotinamide adenine dinucleotide - reduced in the cytosol. Alcohol Dehydrogenase (L-Lactaldehyde) (EC 1.1.1.21, 1.1.1.6), encoded by WP_001058807.1.
- Reduced glutathione + methylglyoxal → (R)-S-lactoylglutathionate(1-) in the cytosol. Lactoylglutathione Lyase (EC 4.4.1.5), encoded by BAE66_RS03905 or WP_001237796.1.
- Water + (R)-S-lactoylglutathionate(1-) → Reduced glutathione + proton + D-lactate in the cytosol. Hydroxyacylglutathione Hydrolase (EC 3.1.2.6), encoded by WP_001052751.1 or BAE66_RS21495.
- 2 Ferricytochrome c + D-lactate → 2 Ferrocytochrome C + 2 proton + Pyruvate in the cytosol. D-Lactate dehydrogenase irreversible (EC 1.1.2.4, 1.1.2.5), encoded by BAE66_RS02300 or WP_000097390.1 or BAE66_RS07245.
- 2-Oxobutanoate + proton + Pyruvate → (S)-2-Aceto-2-hydroxybutanoate + Carbon dioxide in the cytosol. 2-aceto-2-hydroxybutanoate synthase (EC 2.2.1.6), encoded by WP_001387298.1 or WP_000168480.1.
- Propanal + Pyruvate ⇌ 4-Hydroxy-2-oxohexanoate in the cytosol. 4-hydroxy-2-oxohexanoate pyruvate-lyase (propanal-forming), encoded by WP_001013499.1 or BAE66_RS22310.
- D-lactate + Nicotinamide adenine dinucleotide ⇌ proton + Nicotinamide adenine dinucleotide - reduced + Pyruvate in the cytosol. D-Lactate Dehydrogenase (EC 1.1.1.28), encoded by (BAE66_RS02300 or BAE66_RS07245 or WP_000097390.1) or (WP_000097390.1 or BAE66_RS07245 or BAE66_RS02300).
- Coenzyme A + Pyruvate → Acetyl-CoA + Formate in the cytosol. pyruvate formate lyase (EC 2.3.1.54), encoded by (BAE66_RS24960 or BAE66_RS12830 or BAE66_RS17675) or (BAE66_RS17680 or BAE66_RS24965 or BAE66_RS25365).
- Acetaldehyde + Coenzyme A + Nicotinamide adenine dinucleotide ⇌ Acetyl-CoA + proton + Nicotinamide adenine dinucleotide - reduced in the cytosol. acetaldehyde dehydrogenase (acetylating) (EC 1.2.1.10), encoded by BAE66_RS01350 or WP_000044314.1 or BAE66_RS08915.
- Acetyl-CoA + Carboxybiotin-carboxyl-carrier protein → Holocarboxylase (biotin covalent bound to Lys residue of apoC) + Malonyl-CoA in the cytosol. Acetyl-CoA:carbon-dioxide ligase (ADP-forming) (EC 6.4.1.2), encoded by BAE66_RS08145 and BAE66_RS21340.
- Acetyl-CoA + Carbon dioxide + Reduced ferredoxin ⇌ Coenzyme A + Oxidized ferredoxin + proton + Pyruvate in the cytosol. Pyruvate-flavodoxin oxidoreductase (EC 1.2.7.-) (EC 1.2.7.1), encoded by BAE66_RS02285.
- Water + Pyruvate + Ubiquinone-8 → Acetate + Carbon dioxide + Ubiquinol-8 in the cytosol. pyruvate oxidase (EC 1.2.2.2), encoded by BAE66_RS25205.
- Acetate + ATP ⇌ Acetyl phosphate + ADP in the cytosol. acetate kinase (EC 2.7.2.1), encoded by (BAE66_RS12835 or BAE66_RS08045 or WP_000095707.1) or BAE66_RS12835.
- Acetyl phosphate + Water → Acetate + proton + hydrogenphosphate in the cytosol. acylphosphatase (2) (EC 3.6.1.7), encoded by BAE66_RS25715.
- Acetate + Diphosphate → Acetyl phosphate + hydrogenphosphate in the cytosol. Pyrophosphate:acetate phosphotransferase, encoded by WP_000661649.1 or BAE66_RS22145 or BAE66_RS23150 or WP_000855388.1.
- Acetyl-CoA + hydrogenphosphate ⇌ Acetyl phosphate + Coenzyme A in the cytosol. phosphotransacetylase (EC 2.3.1.8), encoded by WP_000086722.1 or BAE66_RS08050.
- proton + O2 + hydrogenphosphate + Pyruvate → Acetyl phosphate + Carbon dioxide + Hydrogen peroxide in the cytosol. pyruvate oxidase (EC 1.2.3.3), encoded by WP_000815352.1.
- Formate + proton → Carbon dioxide + Hydrogen in the cytosol. Formate-hydrogen lyase (EC 1.2.1.2, 1.12.1.2), no gene assigned.
- D-lactate + Ubiquinone-8 → Pyruvate + Ubiquinol-8 in the cytosol. D-lactate dehydrogenase (EC 1.1.2.4), encoded by BAE66_RS02300 or WP_000097390.1 or BAE66_RS07245.
- Water + (S)-lactaldehyde + Nicotinamide adenine dinucleotide → 2 proton + L-lactate + Nicotinamide adenine dinucleotide - reduced in the cytosol. Lactaldehyde Dehydrogenase (EC 1.2.1.22), encoded by BAE66_RS15390 or BAE66_RS02450.
- L-lactate → Acetaldehyde + Formate in the cytosol. S lactate acetaldehyde lyase formate forming, encoded by BAE66_RS20300.
- 2 Ferricytochrome c + L-lactate → 2 Ferrocytochrome C + 2 proton + Pyruvate in the cytosol. L-Lactate dehydrogenase, irreversible, encoded by BAE66_RS15500.
- L-lactate + Ubiquinone-8 → Pyruvate + Ubiquinol-8 in the cytosol. L-Lactate dehydrogenase (ubiquinone) (EC 1.1.2.3), encoded by BAE66_RS15500.
- L-lactate + Menaquinone 8 → Menaquinol 8 + Pyruvate in the cytosol. L-Lactate dehydrogenase (menaquinone) (EC 1.1.2.3), encoded by BAE66_RS15500.
- glycolaldehyde + proton + Nicotinamide adenine dinucleotide - reduced ⇌ 1,2-Ethanediol + Nicotinamide adenine dinucleotide in the cytosol. Lactaldehyde reductase (glycolaldehyde), encoded by WP_000013588.1 or BAE66_RS10635.
- L-malate + Nicotinamide adenine dinucleotide phosphate → Carbon dioxide + Nicotinamide adenine dinucleotide phosphate - reduced + Pyruvate in the cytosol. Malic Enzyme (NADP) (EC 1.1.1.40), encoded by BAE66_RS08955 or WP_000342642.1.
- glycerone + Phosphoenolpyruvate → Dihydroxyacetone phosphate + Pyruvate in the cytosol. Dihydroxyacetone phosphotransferase (EC 2.7.1.121), encoded by BAE66_RS01110 or BAE66_RS01110 or BAE66_RS01110 or BAE66_RS01115 or BAE66_RS01110 or BAE66_RS01120.
- Dihydroxyacetone phosphate → methylglyoxal + hydrogenphosphate in the cytosol. Methylglyoxal Synthase (EC 4.2.3.3), encoded by WP_001386685.1 or BAE66_RS25685.
- Carbon dioxide + Water + Phosphoenolpyruvate → proton + Oxaloacetate + hydrogenphosphate in the cytosol. phosphoenolpyruvate carboxylase (EC 4.1.1.31), encoded by WP_001005579.1 or BAE66_RS17700.
- Oxaloacetate + Diphosphate → Carbon dioxide + Phosphoenolpyruvate + hydrogenphosphate in the cytosol. Pyrophosphate:oxaloacetate carboxy-lyase (transphosphorylating), encoded by WP_000122080.1 or BAE66_RS11305.

Genes: BAE66_RS16250, WP_001075711.1, WP_000153502.1, WP_000183978.1, WP_000115944.1, BAE66_RS01350, WP_000044314.1, BAE66_RS08915, BAE66_RS08145, BAE66_RS21340, WP_001387298.1, WP_000168480.1, BAE66_RS12835, BAE66_RS08045, WP_000095707.1, WP_000816280.1, BAE66_RS14120, BAE66_RS25715, BAE66_RS24090, BAE66_RS24095, BAE66_RS29085, BAE66_RS02770, WP_000061766.1, WP_001386983.1, BAE66_RS17255, BAE66_RS22180, BAE66_RS15395, BAE66_RS19605, WP_000737352.1, WP_001058807.1, BAE66_RS01110, BAE66_RS01115, BAE66_RS01120, BAE66_RS02300, WP_000097390.1, BAE66_RS07245, WP_001052751.1, BAE66_RS21495, WP_001013499.1, BAE66_RS22310, BAE66_RS20300, BAE66_RS15390, BAE66_RS02450, WP_000013588.1, BAE66_RS10635, BAE66_RS03905, WP_001237796.1, BAE66_RS15500, BAE66_RS08955, WP_000342642.1, WP_001386685.1, BAE66_RS25685, BAE66_RS24960, BAE66_RS12830, BAE66_RS17675, BAE66_RS17680, BAE66_RS24965, BAE66_RS25365, BAE66_RS02285, BAE66_RS25205, WP_001005579.1, BAE66_RS17700, WP_000661649.1, BAE66_RS22145, BAE66_RS23150, WP_000855388.1, WP_000122080.1, BAE66_RS11305, WP_000086722.1, BAE66_RS08050, WP_000815352.1

Subsystem: Pyruvate metabolism